One subsystem of Path2Models BMID000000142539, a genome-scale metabolic model of Wolbachia endosymbiont of Onchocerca ochengi: 11 reactions and 10 genes.
The model assigns no subsystems; reactions are grouped by the KEGG pathway of their KEGG reaction, so a group may be only a fragment of its pathway. Arrows are two-way because the pipeline did not curate directions.

reaction | equation | compartment | EC | gene rule | PMID
ATP:L-aspartate 4-phosphotransferase | ATP + L-aspartate(1-) ⇌ 4-phosphonato-L-aspartic acid(2-) + ADP | intracellular | 2.7.2.4 | wOo_07600 | -
L-Aspartate-4-semialdehyde:NADP+ oxidoreductase (phosphorylating) | H(+) + 4-phosphonato-L-aspartic acid(2-) + NADPH ⇌ L-aspartate 4-semialdehyde + NADP(+) + phosphate | intracellular | 1.2.1.11 | wOo_03500 | -
L-aspartate-4-semialdehyde hydro-lyase [adding pyruvate and cyclizing; (2S,4S)-4-hydroxy-2,3,4,5-tetrahydrodipicolinate-forming] | pyruvate + L-aspartate 4-semialdehyde ⇌ H(+) + H2O + (4S)-4-hydroxy-2,3,4,5-tetrahydro-(2S)-dipicolinate | intracellular | 4.3.3.-, 4.3.3.7 | wOo_08350 | -
2,3,4,5-Tetrahydrodipicolinate:NADP+ oxidoreductase | H(+) + NADPH + (S)-2,3-dihydrodipicolinate ⇌ (S)-2,3,4,5-tetrahydrodipicolinate(2-) + NADP(+) | intracellular | 1.3.1.26 | wOo_08720 | -
2,3,4,5-Tetrahydrodipicolinate:NAD+ oxidoreductase | H(+) + NADH(2-) + (S)-2,3-dihydrodipicolinate ⇌ (S)-2,3,4,5-tetrahydrodipicolinate(2-) + NAD(+) | intracellular | 1.3.1.26 | wOo_08720 | -
Succinyl-CoA:2,3,4,5-tetrahydropyridine-2,6-dicarboxylate N-succinyltransferase | H2O + (S)-2,3,4,5-tetrahydrodipicolinate(2-) + succinyl-CoA(5-) ⇌ CoA + L-2-succinylamino-6-oxoheptanedioate(3-) | intracellular | 2.3.1.117 | wOo_00610 | -
UDP-N-acetylmuramoyl-L-alanyl-D-glutamyl-meso-2,6-diaminoheptanedioate:D-alanyl-D-alanine ligase(ADP-forming) | H(+) + UDP-N-acetylmuramoyl-L-alanyl-D-glutamyl-6-carboxy-L-lysyl-D-alanyl-D-alanine + ADP + phosphate ⇌ UDP-N-acetylmuramoyl-L-alanyl-D-gamma-glutamyl-meso-2,6-diaminoheptanedioate(4-) + ATP + D-alanyl-D-alanine | intracellular | 6.3.2.10, 6.3.2.15 | wOo_07780 | -
UDP-N-acetylmuramoyl-L-alanyl-D-glutamate:(L)-meso-2,6-diaminoheptanedioate gamma-ligase (ADP-forming) | H(+) + UDP-N-acetylmuramoyl-L-alanyl-D-gamma-glutamyl-meso-2,6-diaminoheptanedioate(4-) + ADP + phosphate ⇌ ATP + meso-2,6-diaminopimelic acid dizwitterion + UDP-N-acetylmuramoyl-L-alanyl-D-glutamate(4-) | intracellular | 6.3.2.13 | wOo_08850 | -
LL-2,6-Diaminoheptanedioate 2-epimerase | (2S,6S)-2,6-diaminopimelic acid dizwitterion ⇌ meso-2,6-diaminopimelic acid dizwitterion | intracellular | 5.1.1.7 | wOo_09260 | -
N-Succinyl-LL-2,6-diaminoheptanedioate amidohydrolase | succinate(2-) + (2S,6S)-2,6-diaminopimelic acid dizwitterion ⇌ N-(3-carboxylatopropionyl)-LL-2,6-diaminopimelate(2-) + H2O | intracellular | 3.5.1.18 | wOo_10750 | -
2-Hydroxybutane-1,2,4-tricarboxylate hydro-lyase | H2O + but-1-ene-1,2,4-tricarboxylate ⇌ (2R)-homocitrate | intracellular | 4.2.1.114, 4.2.1.36, 4.2.1.79 | wOo_08300 | -

Genes: wOo_07600, wOo_03500, wOo_07780, wOo_08350, wOo_08720, wOo_00610, wOo_10750, wOo_09260, wOo_08850, wOo_08300

Subsystem: Lysine biosynthesis